One subsystem of Nitrosococcus oceani ATCC 19707 (ModelSEED/ProjectNotebooks), a genome-scale metabolic model of Nitrosococcus oceani ATCC 19707: 9 reactions and 9 genes.
The model file names no subsystems; reactions are grouped by the subsystem or pathway that their identifiers have in BiGG, VMH, KEGG or MetaCyc, so a group may be only a fragment of its pathway.

1. rxn03012, EC 3.5.99.-
   L-2-Amino-6-oxopimelate → tetrahydrodipicolinate + H2O + H+  (cytosol)
   Genes: none (spontaneous)

2. 2,3,4,5-Tetrahydrodipicolinate:NADP+ oxidoreductase, EC 1.3.1.26
   tetrahydrodipicolinate + NADP ⇌ Dihydrodipicolinate + H+ + NADPH  (cytosol)
   Genes: peg_1320

3. Succinyl-CoA:2,3,4,5-tetrahydropyridine-2,6-dicarboxylate, EC 2.3.1.117
   tetrahydrodipicolinate + H2O + Succinyl-CoA ⇌ N-Succinyl-L-2-amino-6-oxopimelate + CoA  (cytosol)
   Genes: peg_2751

4. N-Succinyl-L-2,6-diaminoheptanedioate:2-ocoglytarate, EC 2.6.1.17
   N-Succinyl-L-2,6-diaminopimelate + 2-Oxoglutarate ⇌ N-Succinyl-L-2-amino-6-oxopimelate + L-Glutamate  (cytosol)
   Genes: peg_2750

5. N-Succinyl-LL-2,6-diaminoheptanedioate amidohydrolase, EC 3.5.1.18
   H2O + N-Succinyl-L-2,6-diaminopimelate ⇌ Succinate + LL-2,6-Diaminopimelate  (cytosol)
   Genes: peg_2752

6. LL-2,6-Diaminoheptanedioate 2-epimerase, EC 5.1.1.7
   LL-2,6-Diaminopimelate ⇌ meso-2,6-Diaminopimelate  (cytosol)
   Genes: peg_19

7. meso-2,6-Diaminoheptanedioate carboxy-lyase, EC 4.1.1.20
   meso-2,6-Diaminopimelate + H+ → L-Lysine + CO2  (cytosol)
   Genes: peg_2121 or peg_17

8. UDP-N-acetylmuramoyl-L-alanyl-D-glutamate:meso-2,6-, EC 6.3.2.13
   meso-2,6-Diaminopimelate + ATP + UDP-N-acetylmuramoyl-L-alanyl-D-glutamate → ADP + H+ + Phosphate + UDP-N-acetylmuramoyl-L-alanyl-D-gamma-glutamyl-meso-2-6-diaminopimelate  (cytosol)
   Genes: peg_1648

9. UDP-N-acetylmuramoyl-L-alanyl-D-glutamyl-meso-2,6-, EC 6.3.2.10, 6.3.2.15
   ATP + UDP-N-acetylmuramoyl-L-alanyl-D-gamma-glutamyl-meso-2-6-diaminopimelate + Ala-Ala → ADP + UDP-N-acetylmuramoyl-L-alanyl-D-glutamyl-6-carboxy-L-lysyl-D-alanyl- D-alanine + H+ + Phosphate  (cytosol)
   Genes: peg_1647

Subsystem: Lysine biosynthesis